v4.1.2 (Halion1/dFBA-Y.lipo): Peroxisome
Organism: Yarrowia lipolytica
83 reactions and 24 genes.

1. acetyl-CoA C-acyltransferase (palmitoyl-CoA) (y000100), EC 2.3.1.16
   3-oxooctadecanoyl-CoA + coenzyme A -> acetyl-CoA + palmitoyl-CoA  (peroxisome)
   Genes: YALI0E18568g
   Note: Reaction included due to orthology and bidirectional BLAST with S. cerevisiae gene, added by getModelFromHomology

2. carnitine O-acetyltransferase (y000253), EC 2.3.1.7
   (R)-carnitine + acetyl-CoA -> coenzyme A + O-acetylcarnitine  (peroxisome)
   Genes: YALI0B10340g
   Note: Reaction included due to orthology with S. cerevisiae gene, added by getModelFromHomology

3. acyl-CoA oxidase (hexadecanoyl-CoA) (y000123), EC 1.3.3.6
   oxygen + palmitoyl-CoA -> hexadec-2-enoyl-CoA + hydrogen peroxide  (peroxisome)
   Genes: YALI0D24750g

4. fatty-acid--CoA ligase (hexadecanoate) (y000402), EC 6.2.1.3
   ATP + coenzyme A + palmitate <-> AMP + palmitoyl-CoA + diphosphate  (peroxisome)
   Genes: YALI0E16016g
   KEGG R01280
   Note: Reaction included due to orthology with S. cerevisiae gene

5. acetyl-CoA C-acyltransferase (tetracosanoyl-CoA) (y000101), EC 2.3.1.16
   3-oxohexacosanoyl-CoA + coenzyme A -> acetyl-CoA + tetracosanoyl-CoA  (peroxisome)
   Genes: YALI0E18568g
   Note: Reaction included due to orthology and bidirectional BLAST with S. cerevisiae gene, added by getModelFromHomology

6. acyl-CoA oxidase (tetracosanoyl-CoA) (y002241), EC 1.3.3.6
   oxygen + tetracosanoyl-CoA -> hydrogen peroxide + trans-tetracos-2-enoyl-CoA  (peroxisome)
   Genes: YALI0E32835g or YALI0E06567g or YALI0D24750g or YALI0C23859g or YALI0E27654g or YALI0F10857g
   Evidence: PMID 12697341
   Note: POX2, POX4, POX5

7. acetyl-CoA C-acyltransferase (myristoyl-CoA) (y000102), EC 2.3.1.16
   3-oxopalmitoyl-CoA + coenzyme A -> acetyl-CoA + myristoyl-CoA  (peroxisome)
   Genes: YALI0E18568g
   KEGG R03991
   Note: Reaction included due to orthology and bidirectional BLAST with S. cerevisiae gene, added by getModelFromHomology

8. acyl-CoA oxidase (tetradecanoyl-CoA) (y000125), EC 1.3.3.6
   myristoyl-CoA + oxygen -> hydrogen peroxide + trans-tetradec-2-enoyl-CoA  (peroxisome)
   Genes: YALI0D24750g

9. fatty-acid--CoA ligase (tetradecanoate) (y000412), EC 6.2.1.3
   ATP + coenzyme A + myristate <-> AMP + myristoyl-CoA + diphosphate  (peroxisome)
   Genes: YALI0E16016g
   Note: Reaction included due to orthology with S. cerevisiae gene

10. acetyl-CoA C-acyltransferase (lauroyl-CoA) (y000105), EC 2.3.1.16
   3-oxotetradecanoyl-CoA + coenzyme A -> acetyl-CoA + lauroyl-CoA  (peroxisome)
   Genes: YALI0E18568g
   KEGG R03858
   Note: Reaction included due to orthology and bidirectional BLAST with S. cerevisiae gene, added by getModelFromHomology

11. acyl-CoA oxidase (dodecanoyl-CoA) (y000121), EC 1.3.3.6
   lauroyl-CoA + oxygen -> hydrogen peroxide + trans-dodec-2-enoyl-CoA  (peroxisome)
   Genes: YALI0D24750g

12. fatty-acid--CoA ligase (dodecanoate) (y000400), EC 6.2.1.3
   ATP + coenzyme A + laurate <-> AMP + lauroyl-CoA + diphosphate  (peroxisome)
   Genes: YALI0E16016g
   Note: Reaction included due to orthology with S. cerevisiae gene

13. acetyl-CoA C-acyltransferase (octanoyl-CoA) (y000106), EC 2.3.1.16
   3-oxodecanoyl-CoA + coenzyme A -> acetyl-CoA + octanoyl-CoA  (peroxisome)
   Genes: YALI0E18568g
   KEGG R03778
   Note: Reaction included due to orthology and bidirectional BLAST with S. cerevisiae gene, added by getModelFromHomology

14. fatty-acid--CoA ligase (octanoate) (y000410), EC 6.2.1.3
   ATP + coenzyme A + octanoate <-> AMP + octanoyl-CoA + diphosphate  (peroxisome)
   Genes: YALI0E16016g
   Note: Reaction included due to orthology with S. cerevisiae gene

15. acyl-CoA oxidase (octanoyl-CoA) (y002238), EC 1.3.3.6
   octanoyl-CoA + oxygen -> hydrogen peroxide + trans-oct-2-enoyl-CoA  (peroxisome)
   Genes: YALI0D24750g or YALI0D27654g or YALI0C23859g
   Evidence: PMID 12697341
   Note: POX3, POX4, POX5

16. acetyl-CoA C-acyltransferase (decanoyl-CoA) (y000107), EC 2.3.1.16
   3-oxolauroyl-CoA + coenzyme A -> acetyl-CoA + decanoyl-CoA  (peroxisome)
   Genes: YALI0E18568g
   KEGG R04742
   Note: Reaction included due to orthology and bidirectional BLAST with S. cerevisiae gene, added by getModelFromHomology

17. acyl-CoA oxidase (decanoyl-CoA) (y000120), EC 1.3.3.6
   decanoyl-CoA + oxygen -> hydrogen peroxide + trans-dec-2-enoyl-CoA  (peroxisome)
   Genes: YALI0D24750g

18. fatty-acid--CoA ligase (decanoate) (y000399), EC 6.2.1.3
   ATP + coenzyme A + decanoate <-> AMP + decanoyl-CoA + diphosphate  (peroxisome)
   Genes: YALI0E16016g
   Note: Reaction included due to orthology with S. cerevisiae gene

19. alanine glyoxylate aminotransferase (y000156), EC 2.6.1.44
   glyoxylate + L-alanine -> L-glycine + pyruvate  (cytoplasm)
   Genes: YALI0E16643g
   KEGG R00369
   Note: Reaction included due to bidirectional BLAST with S. cerevisiae gene, added by getModelFromHomology

20. carnitine O-acetyltransferase (y000252), EC 2.3.1.7
   (R)-carnitine + acetyl-CoA -> coenzyme A + O-acetylcarnitine  (cytoplasm)
   Genes: YALI0F21197g
   Evidence: PMID 11329169
   Note: Reaction included due to orthology and bidirectional BLAST with S. cerevisiae gene, added by getModelFromHomology

21. carnitine O-acetyltransferase (y000254), EC 2.3.1.7
   coenzyme A + O-acetylcarnitine -> (R)-carnitine + acetyl-CoA  (mitochondrion)
   Genes: YALI0B10340g
   Note: Reaction included due to orthology with S. cerevisiae gene, added by getModelFromHomology

22. catalase (y000255), EC 1.11.1.6
   2 hydrogen peroxide -> 2 H2O + oxygen  (cytoplasm)
   Genes: YALI0E34265g or YALI0E34749g or YALI0F30987g
   Evidence: PMID 3536508

23. catalase (y000256), EC 1.11.1.6
   2 hydrogen peroxide -> 2 H2O + oxygen  (peroxisome)
   Genes: YALI0E34265g or YALI0E34749g or YALI0F30987g
   Evidence: PMID 9931255

24. isocitrate dehydrogenase (NADP) (y000659), EC 1.1.1.42
   isocitrate + NADP(+) -> 2-oxoglutarate + carbon dioxide + NADPH  (cytoplasm)
   Genes: YALI0F04095g
   Evidence: PMID 9175438
   Note: Reaction included due to orthology and bidirectional BLAST with S. cerevisiae gene, added by getModelFromHomology

25. mevalonate kinase (atp) (y000735), EC 2.7.1.36
   (R)-mevalonate + ATP -> (R)-5-phosphomevalonic acid + ADP + H+  (cytoplasm)
   Genes: YALI0B16038g
   KEGG R02245
   Note: Reaction included due to orthology with S. cerevisiae gene, added by getModelFromHomology

26. mevalonate kinase (ctp) (y000736), EC 2.7.1.36
   (R)-mevalonate + CTP -> (R)-5-phosphomevalonic acid + CDP + H+  (cytoplasm)
   Genes: YALI0B16038g
   Note: Reaction included due to orthology with S. cerevisiae gene, added by getModelFromHomology

27. mevalonate kinase (gtp) (y000737), EC 2.7.1.36
   (R)-mevalonate + GTP -> (R)-5-phosphomevalonic acid + GDP + H+  (cytoplasm)
   Genes: YALI0B16038g
   Note: Reaction included due to orthology with S. cerevisiae gene, added by getModelFromHomology

28. mevalonate kinase (UTP) (y000738), EC 2.7.1.36
   (R)-mevalonate + UTP -> (R)-5-phosphomevalonic acid + H+ + UDP  (cytoplasm)
   Genes: YALI0B16038g
   Note: Reaction included due to orthology with S. cerevisiae gene, added by getModelFromHomology

29. NAD diphosphatase (y000764), EC 3.6.1.22
   H2O + NAD -> AMP + 2 H+ + NMN  (peroxisome)
   Genes: YALI0F08283g
   Note: Reaction included due to orthology with S. cerevisiae gene, added by getModelFromHomology

30. isocitrate dehydrogenase (y002131), EC 1.1.1.42
   isocitrate + NADP(+) -> 2-oxoglutarate + carbon dioxide + NADPH  (mitochondrion)
   Genes: YALI0F04095g
   Evidence: PMID 1989987, 8099357
   KEGG R00267
   Note: Reaction included due to bidirectional BLAST with S. cerevisiae gene, added by getModelFromHomology

31. fatty-acid--CoA ligase (dodecanoate), ER membrane (y002194), EC 6.2.1.3
   coenzyme A + ATP + laurate <-> lauroyl-CoA + AMP + diphosphate  (endoplasmic reticulum membrane)
   Genes: YALI0D17864g
   Evidence: PMID 22345606
   Note: Reaction included due to orthology and bidirectional BLAST with S. cerevisiae gene, added by getModelFromHomology

32. fatty-acid--CoA ligase (tetradecanoate), ER membrane (y002195), EC 6.2.1.3
   coenzyme A + ATP + myristate <-> myristoyl-CoA + AMP + diphosphate  (endoplasmic reticulum membrane)
   Genes: YALI0D17864g
   Evidence: PMID 22345606
   Note: Reaction included due to orthology and bidirectional BLAST with S. cerevisiae gene, added by getModelFromHomology

33. fatty-acid--CoA ligase (hexadecanoate), ER membrane (y002196), EC 6.2.1.3
   coenzyme A + ATP + palmitate <-> palmitoyl-CoA + AMP + diphosphate  (endoplasmic reticulum membrane)
   Genes: YALI0D17864g
   Evidence: PMID 22345606
   Note: Reaction included due to orthology and bidirectional BLAST with S. cerevisiae gene, added by getModelFromHomology

34. fatty-acid--CoA ligase (hexadecenoate), ER membrane (y002197), EC 6.2.1.3
   coenzyme A + ATP + palmitoleate <-> palmitoleoyl-CoA + AMP + diphosphate  (endoplasmic reticulum membrane)
   Genes: YALI0D17864g
   Evidence: PMID 22345606
   Note: Reaction included due to orthology and bidirectional BLAST with S. cerevisiae gene, added by getModelFromHomology

35. fatty-acid--CoA ligase (octadecanoate), ER membrane (y002198), EC 6.2.1.3
   coenzyme A + ATP + stearate <-> stearoyl-CoA + AMP + diphosphate  (endoplasmic reticulum membrane)
   Genes: YALI0D17864g
   Evidence: PMID 22345606
   Note: Reaction included due to orthology and bidirectional BLAST with S. cerevisiae gene, added by getModelFromHomology

36. fatty-acid--CoA ligase (octadecenoate), ER membrane (y002199), EC 6.2.1.3
   coenzyme A + ATP + oleate <-> oleoyl-CoA + AMP + diphosphate  (endoplasmic reticulum membrane)
   Genes: YALI0D17864g
   Evidence: PMID 22345606
   Note: Reaction included due to orthology and bidirectional BLAST with S. cerevisiae gene, added by getModelFromHomology

37. fatty-acid--CoA ligase (dodecanoate), lipid particle (y002200), EC 6.2.1.3
   coenzyme A + ATP + laurate <-> diphosphate + AMP + lauroyl-CoA  (lipid particle)
   Genes: YALI0D17864g
   Evidence: PMID 22345606
   Note: Reaction included due to orthology and bidirectional BLAST with S. cerevisiae gene, added by getModelFromHomology

38. fatty-acid--CoA ligase (tetradecanoate), lipid particle (y002201), EC 6.2.1.3
   coenzyme A + ATP + myristate <-> diphosphate + AMP + myristoyl-CoA  (lipid particle)
   Genes: YALI0D17864g
   Evidence: PMID 22345606
   Note: Reaction included due to orthology and bidirectional BLAST with S. cerevisiae gene, added by getModelFromHomology

39. fatty-acid--CoA ligase (hexadecanoate), lipid particle (y002202), EC 6.2.1.3
   coenzyme A + ATP + palmitate <-> diphosphate + AMP + palmitoyl-CoA  (lipid particle)
   Genes: YALI0D17864g
   Evidence: PMID 22345606
   Note: Reaction included due to orthology and bidirectional BLAST with S. cerevisiae gene, added by getModelFromHomology

40. fatty-acid--CoA ligase (hexadecenoate), lipid particle (y002203), EC 6.2.1.3
   coenzyme A + ATP + palmitoleate <-> diphosphate + AMP + palmitoleoyl-CoA  (lipid particle)
   Genes: YALI0D17864g
   Evidence: PMID 22345606
   Note: Reaction included due to orthology and bidirectional BLAST with S. cerevisiae gene, added by getModelFromHomology

41. fatty-acid--CoA ligase (octadecanoate), lipid particle (y002204), EC 6.2.1.3
   coenzyme A + ATP + stearate <-> diphosphate + AMP + stearoyl-CoA  (lipid particle)
   Genes: YALI0D17864g
   Evidence: PMID 22345606
   Note: Reaction included due to orthology and bidirectional BLAST with S. cerevisiae gene, added by getModelFromHomology

42. fatty-acid--CoA ligase (octadecenoate), lipid particle (y002205), EC 6.2.1.3
   coenzyme A + ATP + oleate <-> diphosphate + AMP + oleoyl-CoA  (lipid particle)
   Genes: YALI0D17864g
   Evidence: PMID 22345606
   Note: Reaction included due to orthology and bidirectional BLAST with S. cerevisiae gene, added by getModelFromHomology

43. fatty-acid--CoA ligase (arachidate), cell envelope (y002209), EC 6.2.1.3
   ATP + coenzyme A + arachidate <-> AMP + diphosphate + icosanoyl-CoA  (cell envelope)
   Genes: YALI0D17864g
   Evidence: PMID 22345606
   Note: Reaction included due to orthology and bidirectional BLAST with S. cerevisiae gene, added by getModelFromHomology

44. fatty-acid--CoA ligase (behenate), cell envelope (y002210), EC 6.2.1.3
   ATP + coenzyme A + behenate <-> AMP + diphosphate + docosanoyl-CoA  (cell envelope)
   Genes: YALI0D17864g
   Evidence: PMID 22345606
   Note: Reaction included due to orthology and bidirectional BLAST with S. cerevisiae gene, added by getModelFromHomology

45. fatty-acid--CoA ligase (lignoceric acid), cell envelope (y002211), EC 6.2.1.3
   ATP + coenzyme A + lignoceric acid <-> AMP + diphosphate + tetracosanoyl-CoA  (cell envelope)
   Genes: YALI0D17864g
   Evidence: PMID 22345606
   Note: Reaction included due to orthology and bidirectional BLAST with S. cerevisiae gene, added by getModelFromHomology

46. fatty-acid--CoA ligase (cerotic acid), cell envelope (y002212), EC 6.2.1.3
   ATP + coenzyme A + cerotic acid <-> AMP + diphosphate + hexacosanoyl-CoA  (cell envelope)
   Genes: YALI0D17864g
   Evidence: PMID 22345606
   Note: Reaction included due to orthology and bidirectional BLAST with S. cerevisiae gene, added by getModelFromHomology

47. fatty acyl-CoA transport via ABC system (C12:0) (y002219)
   ATP [cytoplasm] + H2O [cytoplasm] + lauroyl-CoA [cytoplasm] -> ADP [cytoplasm] + H+ [cytoplasm] + lauroyl-CoA [peroxisome] + phosphate [cytoplasm]
   Genes: YALI0D04246g and YALI0A06655g
   Evidence: PMID 17010456
   Note: Reaction included due to orthology with S. cerevisiae gene, added by getModelFromHomology

48. fatty acyl-CoA transport via ABC system (C14:0) (y002220)
   ATP [cytoplasm] + H2O [cytoplasm] + myristoyl-CoA [cytoplasm] -> ADP [cytoplasm] + H+ [cytoplasm] + myristoyl-CoA [peroxisome] + phosphate [cytoplasm]
   Genes: YALI0D04246g and YALI0A06655g
   Evidence: PMID 17010456
   Note: Reaction included due to orthology with S. cerevisiae gene, added by getModelFromHomology

49. fatty acyl-CoA transport via ABC system (C16:0) (y002221)
   ATP [cytoplasm] + H2O [cytoplasm] + palmitoyl-CoA [cytoplasm] -> ADP [cytoplasm] + H+ [cytoplasm] + palmitoyl-CoA [peroxisome] + phosphate [cytoplasm]
   Genes: YALI0D04246g and YALI0A06655g
   Evidence: PMID 17010456
   Note: Reaction included due to orthology with S. cerevisiae gene, added by getModelFromHomology

50. fatty acyl-CoA transport via ABC system (C16:1) (y002222)
   ATP [cytoplasm] + H2O [cytoplasm] + palmitoleoyl-CoA [cytoplasm] -> ADP [cytoplasm] + H+ [cytoplasm] + phosphate [cytoplasm] + palmitoleoyl-CoA [peroxisome]
   Genes: YALI0D04246g and YALI0A06655g
   Evidence: PMID 17010456
   Note: Reaction included due to orthology with S. cerevisiae gene, added by getModelFromHomology

51. acyl-CoA oxidase (palmitoleoyl-CoA) (y002242), EC 1.3.3.6
   oxygen + palmitoleoyl-CoA -> hydrogen peroxide + trans-2,cis-9-hexadecadienoyl-CoA  (peroxisome)
   Genes: YALI0E32835g or YALI0E06567g or YALI0D24750g or YALI0C23859g or YALI0E27654g or YALI0F10857g
   Evidence: PMID 12697341
   Note: POX2, POX4, POX5

52. fatty acyl-CoA transport via ABC system (C18:0) (y002223)
   ATP [cytoplasm] + H2O [cytoplasm] + stearoyl-CoA [cytoplasm] -> ADP [cytoplasm] + H+ [cytoplasm] + phosphate [cytoplasm] + stearoyl-CoA [peroxisome]
   Genes: YALI0D04246g and YALI0A06655g
   Evidence: PMID 17010456
   Note: Reaction included due to orthology with S. cerevisiae gene, added by getModelFromHomology

53. acyl-CoA oxidase (octadecanoyl-CoA) (y000124), EC 1.3.3.6
   oxygen + stearoyl-CoA -> hydrogen peroxide + trans-octadec-2-enoyl-CoA  (peroxisome)
   Genes: YALI0D24750g

54. fatty acyl-CoA transport via ABC system (C18:1) (y002224)
   ATP [cytoplasm] + H2O [cytoplasm] + oleoyl-CoA [cytoplasm] -> ADP [cytoplasm] + H+ [cytoplasm] + oleoyl-CoA [peroxisome] + phosphate [cytoplasm]
   Genes: YALI0D04246g and YALI0A06655g
   Evidence: PMID 17010456
   Note: Reaction included due to orthology with S. cerevisiae gene, added by getModelFromHomology

55. acyl-CoA oxidase (oleoyl-CoA) (y002245), EC 1.3.3.6
   oleoyl-CoA + oxygen -> hydrogen peroxide + trans-2,cis-9-octadecadienoyl-CoA  (peroxisome)
   Genes: YALI0E32835g or YALI0E06567g or YALI0D24750g or YALI0C23859g or YALI0E27654g or YALI0F10857g
   Evidence: PMID 12697341
   Note: POX2, POX4, POX5

56. fatty acyl-CoA transport via ABC system (C20:0) (y002225)
   ATP [cytoplasm] + H2O [cytoplasm] + icosanoyl-CoA [cytoplasm] -> ADP [cytoplasm] + H+ [cytoplasm] + phosphate [cytoplasm] + icosanoyl-CoA [peroxisome]
   Genes: YALI0D04246g and YALI0A06655g
   Evidence: PMID 17010456
   Note: Reaction included due to orthology with S. cerevisiae gene, added by getModelFromHomology

57. acyl-CoA oxidase (icosanoyl-CoA) (y002239), EC 1.3.3.6
   oxygen + icosanoyl-CoA -> hydrogen peroxide + trans-icos-2-enoyl-CoA  (peroxisome)
   Genes: YALI0E32835g or YALI0E06567g or YALI0D24750g or YALI0C23859g or YALI0E27654g or YALI0F10857g
   Evidence: PMID 12697341
   Note: POX2, POX4, POX5

58. fatty acyl-CoA transport via ABC system (C22:0) (y002226)
   ATP [cytoplasm] + H2O [cytoplasm] + docosanoyl-CoA [cytoplasm] -> ADP [cytoplasm] + H+ [cytoplasm] + phosphate [cytoplasm] + docosanoyl-CoA [peroxisome]
   Genes: YALI0D04246g and YALI0A06655g
   Evidence: PMID 17010456
   Note: Reaction included due to orthology with S. cerevisiae gene, added by getModelFromHomology

59. acyl-CoA oxidase (docosanoyl-CoA) (y002240), EC 1.3.3.6
   oxygen + docosanoyl-CoA -> hydrogen peroxide + trans-docos-2-enoyl-CoA  (peroxisome)
   Genes: YALI0E32835g or YALI0E06567g or YALI0D24750g or YALI0C23859g or YALI0E27654g or YALI0F10857g
   Evidence: PMID 12697341
   Note: POX2, POX4, POX5

60. fatty acyl-CoA transport via ABC system (C24:0) (y002227)
   ATP [cytoplasm] + H2O [cytoplasm] + tetracosanoyl-CoA [cytoplasm] -> ADP [cytoplasm] + H+ [cytoplasm] + phosphate [cytoplasm] + tetracosanoyl-CoA [peroxisome]
   Genes: YALI0D04246g and YALI0A06655g
   Evidence: PMID 17010456
   Note: Reaction included due to orthology with S. cerevisiae gene, added by getModelFromHomology

61. fatty acyl-CoA transport via ABC system (C26:0) (y002228)
   ATP [cytoplasm] + H2O [cytoplasm] + hexacosanoyl-CoA [cytoplasm] -> ADP [cytoplasm] + H+ [cytoplasm] + hexacosanoyl-CoA [peroxisome] + phosphate [cytoplasm]
   Genes: YALI0D04246g and YALI0A06655g
   Evidence: PMID 17010456
   Note: Reaction included due to orthology with S. cerevisiae gene, added by getModelFromHomology

62. acyl-CoA oxidase (hexacosanoyl-CoA) (y000122), EC 1.3.3.6
   hexacosanoyl-CoA + oxygen -> hydrogen peroxide + trans-hexacos-2-enoyl-CoA  (peroxisome)
   Genes: YALI0D24750g

63. acetyl-CoA C-acyltransferase (acetyl-CoA) (y002283), EC 2.3.1.16
   coenzyme A + acetoacetyl-CoA -> 2 acetyl-CoA  (peroxisome)
   Genes: YALI0E18568g
   Evidence: PMID 12697341
   Note: Reaction included due to orthology and bidirectional BLAST with S. cerevisiae gene, added by getModelFromHomology

64. acetyl-CoA C-acyltransferase (butanoyl-CoA) (y002284), EC 2.3.1.16
   coenzyme A + 3-oxohexanoyl-CoA -> acetyl-CoA + butanoyl-CoA  (peroxisome)
   Genes: YALI0E18568g
   Evidence: PMID 12697341
   Note: Reaction included due to orthology and bidirectional BLAST with S. cerevisiae gene, added by getModelFromHomology

65. acyl-CoA oxidase (butanoyl-CoA) (y002236), EC 1.3.3.6
   oxygen + butanoyl-CoA -> hydrogen peroxide + trans-but-2-enoyl-CoA  (peroxisome)
   Genes: YALI0D24750g or YALI0D27654g or YALI0C23859g
   Evidence: PMID 12697341
   Note: POX3, POX4, POX5

66. acetyl-CoA C-acyltransferase (hexanoyl-CoA) (y002285), EC 2.3.1.16
   coenzyme A + 3-oxooctanoyl-CoA -> acetyl-CoA + hexanoyl-CoA  (peroxisome)
   Genes: YALI0E18568g
   Evidence: PMID 12697341
   Note: Reaction included due to orthology and bidirectional BLAST with S. cerevisiae gene, added by getModelFromHomology

67. acyl-CoA oxidase (hexanoyl-CoA) (y002237), EC 1.3.3.6
   oxygen + hexanoyl-CoA -> hydrogen peroxide + trans-hex-2-enoyl-CoA  (peroxisome)
   Genes: YALI0D24750g or YALI0D27654g or YALI0C23859g
   Evidence: PMID 12697341
   Note: POX3, POX4, POX5

68. acetyl-CoA C-acyltransferase (stearoyl-CoA) (y002286), EC 2.3.1.16
   coenzyme A + 3-oxoicosanoyl-CoA -> acetyl-CoA + stearoyl-CoA  (peroxisome)
   Genes: YALI0E18568g
   Evidence: PMID 12697341
   Note: Reaction included due to orthology and bidirectional BLAST with S. cerevisiae gene, added by getModelFromHomology

69. acetyl-CoA C-acyltransferase (icosanoyl-CoA) (y002287), EC 2.3.1.16
   coenzyme A + 3-oxodocosanoyl-CoA -> acetyl-CoA + icosanoyl-CoA  (peroxisome)
   Genes: YALI0E18568g
   Evidence: PMID 12697341
   Note: Reaction included due to orthology and bidirectional BLAST with S. cerevisiae gene, added by getModelFromHomology

70. acetyl-CoA C-acyltransferase (docosanoyl-CoA) (y002288), EC 2.3.1.16
   coenzyme A + 3-oxotetracosanoyl-CoA -> acetyl-CoA + docosanoyl-CoA  (peroxisome)
   Genes: YALI0E18568g
   Evidence: PMID 12697341
   Note: Reaction included due to orthology and bidirectional BLAST with S. cerevisiae gene, added by getModelFromHomology

71. acetyl-CoA C-acyltransferase (cis-tetradec-7-enoyl-CoA) (y002289), EC 2.3.1.16
   coenzyme A + 3-oxo-cis-hexadec-9-enoyl-CoA -> acetyl-CoA + cis-tetradec-7-enoyl-CoA  (peroxisome)
   Genes: YALI0E18568g
   Evidence: PMID 12697341
   Note: Reaction included due to orthology and bidirectional BLAST with S. cerevisiae gene, added by getModelFromHomology

72. acyl-CoA oxidase (cis-tetradec-7-enoyl-CoA) (y002243), EC 1.3.3.6
   oxygen + cis-tetradec-7-enoyl-CoA -> hydrogen peroxide + trans-2,cis-7-tetradecadienoyl-CoA  (peroxisome)
   Genes: YALI0E32835g or YALI0E06567g or YALI0D24750g or YALI0C23859g or YALI0E27654g or YALI0F10857g
   Evidence: PMID 12697341
   Note: POX2, POX4, POX5

73. acetyl-CoA C-acyltransferase (cis-dodec-5-enoyl-CoA) (y002290), EC 2.3.1.16
   coenzyme A + 3-oxo-cis-tetradec-7-enoyl-CoA -> acetyl-CoA + cis-dodec-5-enoyl-CoA  (peroxisome)
   Genes: YALI0E18568g
   Evidence: PMID 12697341
   Note: Reaction included due to orthology and bidirectional BLAST with S. cerevisiae gene, added by getModelFromHomology

74. acyl-CoA oxidase (cis-dodec-5-enoyl-CoA) (y002244), EC 1.3.3.6
   oxygen + cis-dodec-5-enoyl-CoA -> hydrogen peroxide + trans-2,cis-5-dodecadienoyl-CoA  (peroxisome)
   Genes: YALI0E32835g or YALI0E06567g or YALI0D24750g or YALI0C23859g or YALI0E27654g or YALI0F10857g
   Evidence: PMID 12697341
   Note: POX2, POX4, POX5

75. acetyl-CoA C-acyltransferase (cis-dec-3-enoyl-CoA) (y002291), EC 2.3.1.16
   coenzyme A + 3-oxo-cis-dodec-5-enoyl-CoA -> acetyl-CoA + cis-dec-3-enoyl-CoA  (peroxisome)
   Genes: YALI0E18568g
   Evidence: PMID 12697341
   Note: Reaction included due to orthology and bidirectional BLAST with S. cerevisiae gene, added by getModelFromHomology

76. acetyl-CoA C-acyltransferase (cis-hexadec-7-enoyl-CoA) (y002292), EC 2.3.1.16
   coenzyme A + 3-oxo-cis-octadec-9-enoyl-CoA -> acetyl-CoA + cis-hexadec-7-enoyl-CoA  (peroxisome)
   Genes: YALI0E18568g
   Evidence: PMID 12697341
   Note: Reaction included due to orthology and bidirectional BLAST with S. cerevisiae gene, added by getModelFromHomology

77. acyl-CoA oxidase (cis-hexadec-7-enoyl-CoA) (y002246), EC 1.3.3.6
   oxygen + cis-hexadec-7-enoyl-CoA -> hydrogen peroxide + trans-2,cis-7-hexadecadienoyl-CoA  (peroxisome)
   Genes: YALI0E32835g or YALI0E06567g or YALI0D24750g or YALI0C23859g or YALI0E27654g or YALI0F10857g
   Evidence: PMID 12697341
   Note: POX2, POX4, POX5

78. acetyl-CoA C-acyltransferase (cis-tetradec-5-enoyl-CoA) (y002293), EC 2.3.1.16
   coenzyme A + 3-oxo-cis-hexadec-7-enoyl-CoA -> acetyl-CoA + cis-tetradec-5-enoyl-CoA  (peroxisome)
   Genes: YALI0E18568g
   Evidence: PMID 12697341
   Note: Reaction included due to orthology and bidirectional BLAST with S. cerevisiae gene, added by getModelFromHomology

79. acyl-CoA oxidase (cis-tetradec-5-enoyl-CoA) (y002247), EC 1.3.3.6
   oxygen + cis-tetradec-5-enoyl-CoA -> hydrogen peroxide + trans-2,cis-5-tetradecadienoyl-CoA  (peroxisome)
   Genes: YALI0E32835g or YALI0E06567g or YALI0D24750g or YALI0C23859g or YALI0E27654g or YALI0F10857g
   Evidence: PMID 12697341
   Note: POX2, POX4, POX5

80. acetyl-CoA C-acyltransferase (cis-dodec-3-enoyl-CoA) (y002294), EC 2.3.1.16
   coenzyme A + 3-oxo-cis-tetradec-5-enoyl-CoA -> acetyl-CoA + cis-dodec-3-enoyl-CoA  (peroxisome)
   Genes: YALI0E18568g
   Evidence: PMID 12697341
   Note: Reaction included due to orthology and bidirectional BLAST with S. cerevisiae gene, added by getModelFromHomology

81. 2,4-dienoyl-CoA reductase (trans-2,trans-4-dodecadienoyl-CoA) (y002303), EC 1.3.1.34
   H+ + NADPH + trans-2,trans-4-dodecadienoyl-CoA -> NADP(+) + trans-dodec-3-enoyl-CoA  (peroxisome)
   Genes: YALI0C03003g or YALI0D01694g or YALI0E14322g
   Evidence: PMID 12697341
   Note: Reaction included due to orthology and bidirectional BLAST with S. cerevisiae gene, added by getModelFromHomology

82. isocitrate dehydrogenase (NADP+), peroxisomal (y000661), EC 1.1.1.42
   isocitrate + NADP(+) -> 2-oxoglutarate + carbon dioxide + NADPH  (peroxisome)
   Genes: YALI0F04095g
   Evidence: PMID 9175438
   KEGG R00267
   Note: Reaction included due to orthology and bidirectional BLAST with S. cerevisiae gene, added by getModelFromHomology

83. 2,4-dienoyl-CoA reductase (trans-2,trans-4-tetradecadienoyl-CoA) (y002304), EC 1.3.1.34
   H+ + NADPH + trans-2,trans-4-tetradecadienoyl-CoA -> NADP(+) + trans-tetradec-3-enoyl-CoA  (peroxisome)
   Genes: YALI0C03003g or YALI0D01694g or YALI0E14322g
   Evidence: PMID 12697341
   Note: Reaction included due to orthology and bidirectional BLAST with S. cerevisiae gene, added by getModelFromHomology

Genes: YALI0E18568g, YALI0D24750g, YALI0E16643g, YALI0F21197g, YALI0B10340g, YALI0E34265g, YALI0E34749g, YALI0F30987g, YALI0E16016g, YALI0F04095g, YALI0B16038g, YALI0F08283g, YALI0D17864g, YALI0D04246g, YALI0A06655g, YALI0D27654g, YALI0C23859g, YALI0E32835g, YALI0E06567g, YALI0E27654g, YALI0F10857g, YALI0C03003g, YALI0D01694g, YALI0E14322g